A KEGG organism pathway
Organism: Paenibacillus ihbetae (Prokaryotes > Bacteria > Bacilli > Paenibacillus)
Derived from the reference map by orthology, which does not show that the pathway is active here.
Only part of this genome's gene assignments is listed here. (part 2 of 2)

Reaction sequence 12:
(9) Protoporphyrinogen IX => Protoporphyrin. Protoporphyrinogen IX + 3 Oxygen <=> Protoporphyrin + 3 Hydrogen peroxide (R03222, EC 1.3.3.4). Catalysed by protoporphyrinogen/coproporphyrinogen III oxidase: BBD41_26405.
(10) Protoporphyrin => Heme. Protoporphyrin + Fe2+ <=> Heme + 2 H+ (R00310, EC 4.98.1.1). Catalysed by protoporphyrin/coproporphyrin ferrochelatase: BBD41_22300.

Reaction sequence 13 (genes listed for only part of it):
(1) L-Glutamyl-tRNA(Glu) => (S)-4-Amino-5-oxopentanoate. Reaction R04109 (BBD41_07325), as in step 1 of reaction sequence 3.
(2) (S)-4-Amino-5-oxopentanoate => 5-Aminolevulinate. Reaction R02272 (BBD41_00835, BBD41_07295, BBD41_10475), as in step 2 of reaction sequence 3.
(3) 5-Aminolevulinate => Porphobilinogen. Reaction R00036 (BBD41_07300), as in step 3 of reaction sequence 3.
(4) Porphobilinogen => Hydroxymethylbilane. Reaction R00084 (BBD41_07310), as in step 4 of reaction sequence 3.
(5) Hydroxymethylbilane => Uroporphyrinogen III. Reaction R03165 (BBD41_16035, BBD41_07305), as in step 5 of reaction sequence 3.
(6) Uroporphyrinogen III => Precorrin 2. 2 S-Adenosyl-L-methionine + Uroporphyrinogen III <=> 2 S-Adenosyl-L-homocysteine + Precorrin 2 (R03194, EC 2.1.1.107). Catalysed by uroporphyrin-III C-methyltransferase: BBD41_15475; uroporphyrinogen III methyltransferase / synthase: BBD41_07305.
(7) Precorrin 2 => Sirohydrochlorin. Precorrin 2 + NAD+ <=> Sirohydrochlorin + NADH + H+ (R03947, EC 1.3.1.76). Catalysed by precorrin-2 dehydrogenase: BBD41_07315.
(8) Sirohydrochlorin => Siroheme. Reaction R02864.

Reaction sequence 14:
(1) L-Glutamine => Carbamoyl phosphate. 2 ATP + L-Glutamine + HCO3- + H2O <=> 2 ADP + Orthophosphate + L-Glutamate + Carbamoyl phosphate (R00575, EC 6.3.5.5). Catalysed by carbamoyl-phosphate synthase large subunit: BBD41_05680; carbamoyl-phosphate synthase small subunit: BBD41_05685.
(2) Carbamoyl phosphate => N-Carbamoyl-L-aspartate. Carbamoyl phosphate + L-Aspartate <=> Orthophosphate + N-Carbamoyl-L-aspartate (R01397, EC 2.1.3.2). Catalysed by aspartate carbamoyltransferase catalytic subunit: BBD41_05695.
(3) N-Carbamoyl-L-aspartate => (S)-Dihydroorotate. (S)-Dihydroorotate + H2O <=> N-Carbamoyl-L-aspartate (R01993, EC 3.5.2.3). Catalysed by dihydroorotase: BBD41_05690, BBD41_17160.
(4) (S)-Dihydroorotate => Orotate. (S)-Dihydroorotate + Quinone <=> Orotate + Hydroquinone (R01868, EC 1.3.5.2). Catalysed by dihydroorotate dehydrogenase: BBD41_22480.
(5) Orotate + 5-Phospho-alpha-D-ribose 1-diphosphate => Orotidine 5'-phosphate. Orotidine 5'-phosphate + Diphosphate <=> Orotate + 5-Phospho-alpha-D-ribose 1-diphosphate (R01870, EC 2.4.2.10). Catalysed by orotate phosphoribosyltransferase: BBD41_05670.
(6) Orotidine 5'-phosphate => UMP. Orotidine 5'-phosphate <=> UMP + CO2 (R00965, EC 4.1.1.23). Catalysed by orotidine-5'-phosphate decarboxylase: BBD41_05675.

Reaction sequence 15 (genes listed for only part of it):
(1) Malonyl-[acyl-carrier protein] => Malonyl-[acp] methyl ester. Reaction R09543.
(2) Malonyl-[acp] methyl ester => 3-Ketoglutaryl-[acp] methyl ester. Malonyl-[acp] methyl ester + Malonyl-[acyl-carrier protein] <=> 3-Ketoglutaryl-[acp] methyl ester + CO2 + Acyl-carrier protein (R10115, EC 2.3.1.179). Catalysed by 3-oxoacyl-[acyl-carrier-protein] synthase II: BBD41_12395, BBD41_24280.
(3) 3-Ketoglutaryl-[acp] methyl ester => 3-Hydroxyglutaryl-[acp] methyl ester. 3-Ketoglutaryl-[acp] methyl ester + NADPH + H+ <=> 3-Hydroxyglutaryl-[acp] methyl ester + NADP+ (R10116, EC 1.1.1.100). Catalysed by 3-oxoacyl-[acyl-carrier protein] reductase: BBD41_01900, BBD41_15300, fabG (BBD41_18845), BBD41_20740, BBD41_24270, BBD41_24935, BBD41_27920, BBD41_28075.
(4) 3-Hydroxyglutaryl-[acp] methyl ester => Enoylglutaryl-[acp] methyl ester. 3-Hydroxyglutaryl-[acp] methyl ester <=> Enoylglutaryl-[acp] methyl ester + H2O (R10117, EC 4.2.1.59). Catalysed by 3-hydroxyacyl-[acyl-carrier-protein] dehydratase: BBD41_16460.
(5) Enoylglutaryl-[acp] methyl ester => Glutaryl-[acp] methyl ester. Reaction R10118.
(6) Glutaryl-[acp] methyl ester => 3-Ketopimeloyl-[acp] methyl ester. Glutaryl-[acp] methyl ester + Malonyl-[acyl-carrier protein] <=> 3-Ketopimeloyl-[acp] methyl ester + CO2 + Acyl-carrier protein (R10119, EC 2.3.1.179). Catalysed by 3-oxoacyl-[acyl-carrier-protein] synthase II: BBD41_12395, BBD41_24280.
(7) 3-Ketopimeloyl-[acp] methyl ester => 3-Hydroxypimeloyl-[acp] methyl ester. 3-Ketopimeloyl-[acp] methyl ester + NADPH + H+ <=> 3-Hydroxypimeloyl-[acp] methyl ester + NADP+ (R10120, EC 1.1.1.100). Catalysed by 3-oxoacyl-[acyl-carrier protein] reductase: BBD41_01900, BBD41_15300, fabG, BBD41_20740, BBD41_24270, BBD41_24935, BBD41_27920, BBD41_28075.
(8) 3-Hydroxypimeloyl-[acp] methyl ester => Enoylpimeloyl-[acp] methyl ester. 3-Hydroxypimeloyl-[acp] methyl ester <=> Enoylpimeloyl-[acp] methyl ester + H2O (R10121, EC 4.2.1.59). Catalysed by 3-hydroxyacyl-[acyl-carrier-protein] dehydratase: BBD41_16460.
(9) Enoylpimeloyl-[acp] methyl ester => Pimeloyl-[acyl-carrier protein] methyl ester. Reaction R10122.
(10) Pimeloyl-[acyl-carrier protein] methyl ester => Pimeloyl-[acyl-carrier protein]. Reaction R09725.

Reaction sequence 16 (genes listed for only part of it):
(1) Chorismate => 3-[(1-Carboxyvinyl)oxy]benzoate. Chorismate <=> 3-[(1-Carboxyvinyl)oxy]benzoate + H2O (R10666, EC 4.2.1.151). Catalysed by chorismate dehydratase: BBD41_04085.
(2) 3-[(1-Carboxyvinyl)oxy]benzoate => 6-Amino-6-deoxyfutalosine. S-Adenosyl-L-methionine + 3-[(1-Carboxyvinyl)oxy]benzoate + H2O <=> 6-Amino-6-deoxyfutalosine + L-Methionine + HCO3- (R10667, EC 2.5.1.120). Catalysed by aminodeoxyfutalosine synthase: BBD41_18865.
(3) 6-Amino-6-deoxyfutalosine => Futalosine. Reaction R10695.
(4) Futalosine => Dehypoxanthine futalosine. Futalosine + H2O <=> Dehypoxanthine futalosine + Hypoxanthine (R08587, EC 3.2.2.26). Catalysed by futalosine hydrolase: BBD41_07895.
(5) Dehypoxanthine futalosine => Cyclic dehypoxanthine futalosine. Dehypoxanthine futalosine + S-Adenosyl-L-methionine <=> Cyclic dehypoxanthine futalosine + 5'-Deoxyadenosine + L-Methionine (R08588, EC 1.21.98.1). Catalysed by cyclic dehypoxanthinyl futalosine synthase: BBD41_20415.
(6) Cyclic dehypoxanthine futalosine => 1,4-Dihydroxy-6-naphthoate. Cyclic dehypoxanthine futalosine <=> 1,4-Dihydroxy-6-naphthoate + Glycerone (R08589, EC 4.1.99.29). Catalysed by 5,8-dihydroxy-2-naphthoate synthase: BBD41_07900.

Reaction sequence 17 (genes listed for only part of it):
(1) Tetrahydrofolate => 5,10-Methylenetetrahydrofolate. 5,10-Methylenetetrahydrofolate + Glycine + H2O <=> Tetrahydrofolate + L-Serine (R00945, EC 2.1.2.1). Catalysed by glycine hydroxymethyltransferase: BBD41_16345.
(2) 5,10-Methylenetetrahydrofolate <=> 5,10-Methenyltetrahydrofolate. 5,10-Methylenetetrahydrofolate + NADP+ <=> 5,10-Methenyltetrahydrofolate + NADPH (R01220, EC 1.5.1.5). Catalysed by methylenetetrahydrofolate dehydrogenase (NADP+) / methenyltetrahydrofolate cyclohydrolase: BBD41_04555, BBD41_26175.
(3) 5,10-Methenyltetrahydrofolate <=> 10-Formyltetrahydrofolate. 5,10-Methenyltetrahydrofolate + H2O <=> 10-Formyltetrahydrofolate + H+ (R01655, EC 3.5.4.9). Catalysed by methylenetetrahydrofolate dehydrogenase (NADP+) / methenyltetrahydrofolate cyclohydrolase: BBD41_04555, BBD41_26175.
(4) 10-Formyltetrahydrofolate => Tetrahydrofolate. Reaction R00943.

Further reactions:
Hydrogenobyrinate a,c diamide => Cob(II)yrinate a,c diamide. Hydrogenobyrinate a,c diamide + Cobalt ion + ATP + H2O <=> Cob(II)yrinate a,c diamide + Orthophosphate + ADP + H+ (R05227, EC 6.6.1.2). Catalysed by cobaltochelatase CobN: BBD41_23200.
Adenylyl-[sulfur-carrier protein] => Thiocarboxy-[sulfur-carrier protein]. [Enzyme]-S-sulfanylcysteine + Adenylyl-[sulfur-carrier protein] + Reduced acceptor <=> AMP + Thiocarboxy-[sulfur-carrier protein] + [Enzyme]-cysteine + Acceptor (R07461, EC 2.8.1.4). Catalysed by tRNA uracil 4-sulfurtransferase: BBD41_05980.
4-Amino-2-methyl-5-(phosphooxymethyl)pyrimidine => 4-Amino-5-hydroxymethyl-2-methylpyrimidine diphosphate. ATP + 4-Amino-2-methyl-5-(phosphooxymethyl)pyrimidine <=> ADP + 4-Amino-5-hydroxymethyl-2-methylpyrimidine diphosphate (R04509, EC 2.7.4.7). Catalysed by hydroxymethylpyrimidine/phosphomethylpyrimidine kinase: BBD41_09070.
4-Amino-5-hydroxymethyl-2-methylpyrimidine diphosphate + 2-(2-Carboxy-4-methylthiazol-5-yl)ethyl phosphate => Thiamin monophosphate. 4-Amino-5-hydroxymethyl-2-methylpyrimidine diphosphate + 2-(2-Carboxy-4-methylthiazol-5-yl)ethyl phosphate <=> Thiamin monophosphate + Diphosphate + CO2 (R10712, EC 2.5.1.3). Catalysed by thiamine-phosphate pyrophosphorylase: BBD41_09065.
1,4-Dihydroxy-2-naphthoate + all-trans-Polyprenyl diphosphate => Demethylmenaquinol. all-trans-Polyprenyl diphosphate + 1,4-Dihydroxy-2-naphthoate <=> Demethylmenaquinol + Diphosphate + CO2 (R10757, EC 2.5.1.74). Catalysed by 1,4-dihydroxy-2-naphthoate polyprenyltransferase: BBD41_19545.
Demethylmenaquinol => Menaquinol. Demethylmenaquinol + S-Adenosyl-L-methionine <=> Menaquinol + S-Adenosyl-L-homocysteine (R09736, EC 2.1.1.163). Catalysed by demethylmenaquinone methyltransferase / 2-methoxy-6-polyprenyl-1,4-benzoquinol methylase: BBD41_04100.
4-Hydroxybenzoate + all-trans-Polyprenyl diphosphate => 4-Hydroxy-3-polyprenylbenzoate. all-trans-Polyprenyl diphosphate + 4-Hydroxybenzoate <=> 4-Hydroxy-3-polyprenylbenzoate + Diphosphate (R05000, EC 2.5.1.39). Catalysed by 4-hydroxybenzoate polyprenyltransferase: BBD41_04095.
4-Hydroxy-3-polyprenylbenzoate => 2-Polyprenylphenol. 2-Polyprenylphenol + CO2 <=> 4-Hydroxy-3-polyprenylbenzoate (R04985, EC 4.1.1.98). Catalysed by flavin prenyltransferase: BBD41_04090.
2-Methoxy-6-all-trans-polyprenyl-1,4-benzoquinol => 5-Methoxy-2-methyl-3-(all-trans-polyprenyl)benzene-1,4-diol. S-Adenosyl-L-methionine + 2-Methoxy-6-all-trans-polyprenyl-1,4-benzoquinol <=> S-Adenosyl-L-homocysteine + 5-Methoxy-2-methyl-3-(all-trans-polyprenyl)benzene-1,4-diol (R09737, EC 2.1.1.201). Catalysed by demethylmenaquinone methyltransferase / 2-methoxy-6-polyprenyl-1,4-benzoquinol methylase: BBD41_04100.
D-Fructose 6-phosphate => D-Mannose 6-phosphate. D-Mannose 6-phosphate <=> D-Fructose 6-phosphate (R00772, EC 5.3.1.8). Catalysed by mannose-6-phosphate isomerase: BBD41_20145.
D-Mannose 1-phosphate => GDP-mannose. GTP + D-Mannose 1-phosphate <=> Diphosphate + GDP-mannose (R00885, EC 2.7.7.13). Catalysed by mannose-1-phosphate guanylyltransferase: BBD41_00475.
D-Glucose 1-phosphate => UDP-glucose. UTP + D-Glucose 1-phosphate <=> Diphosphate + UDP-glucose (R00289, EC 2.7.7.9). Catalysed by UTP--glucose-1-phosphate uridylyltransferase: BBD41_12735, BBD41_16910.
beta-D-Glucuronoside => D-Glucuronate. H2O + beta-D-Glucuronoside <=> D-Glucuronate + Alcohol (R01478, EC 3.2.1.31). Catalysed by beta-glucuronidase: BBD41_09520, BBD41_27310.
L-Gulonate => L-Gulono-1,4-lactone. L-Gulono-1,4-lactone + H2O <=> L-Gulonate (R02933, EC 3.1.1.17). Catalysed by gluconolactonase: BBD41_00875.
2-Oxo-3-hydroxy-4-phosphobutanoate <=> O-Phospho-4-hydroxy-L-threonine. O-Phospho-4-hydroxy-L-threonine + 2-Oxoglutarate <=> 2-Oxo-3-hydroxy-4-phosphobutanoate + L-Glutamate (R05085, EC 2.6.1.52). Catalysed by phosphoserine aminotransferase: BBD41_20510.
Thiamin monophosphate => Thiamine. Thiamin monophosphate + H2O <=> Thiamine + Orthophosphate (R02135, EC 3.1.3.1). Catalysed by alkaline phosphatase: BBD41_29280.
Thiamine => Thiamin diphosphate. ATP + Thiamine <=> AMP + Thiamin diphosphate (R00619, EC 2.7.6.2). Catalysed by thiamine pyrophosphokinase: BBD41_02895.
Dethiobiotin => Biotin. Dethiobiotin + Sulfur donor + 2 S-Adenosyl-L-methionine + 2 e- + 2 H+ <=> Biotin + 2 L-Methionine + 2 5'-Deoxyadenosine (R01078, EC 2.8.1.6). Catalysed by biotin synthase: BBD41_02435.
Phosphoenolpyruvate => (2R)-O-Phospho-3-sulfolactate. (2R)-O-Phospho-3-sulfolactate <=> Sulfite + Phosphoenolpyruvate (R07476, EC 4.4.1.19). Catalysed by phosphosulfolactate synthase: BBD41_01685.
(2R)-O-Phospho-3-sulfolactate => (2R)-3-Sulfolactate. (2R)-O-Phospho-3-sulfolactate + H2O <=> (2R)-3-Sulfolactate + Orthophosphate (R05789, EC 3.1.3.71). Catalysed by 2-phosphosulfolactate phosphatase: BBD41_01675.
3-Aminopropanal => beta-Alanine. 3-Aminopropanal + NAD+ + H2O <=> beta-Alanine + NADH + H+ (R00904, EC 1.2.1.3). Catalysed by aldehyde dehydrogenase (NAD+): BBD41_18980.
Dihydrolipoylprotein => Enzyme N6-(dihydrolipoyl)lysine. Dihydrolipoylprotein + Lipoyl-carrier protein E2 <=> Glycine cleavage system H + Enzyme N6-(dihydrolipoyl)lysine (R12432, EC 2.3.1.204). Catalysed by lipoyl-[GcvH]:protein N-lipoyltransferase: BBD41_15780.
D-Ribose 5-phosphate + D-Glyceraldehyde 3-phosphate + L-Glutamine => Pyridoxal phosphate. D-Ribose 5-phosphate + D-Glyceraldehyde 3-phosphate + L-Glutamine <=> Pyridoxal phosphate + L-Glutamate + 3 H2O + Orthophosphate (R10089, EC 4.3.3.6). Catalysed by pyridoxal 5'-phosphate synthase pdxS subunit: BBD41_13835; pyridoxal 5'-phosphate synthase pdxT subunit: BBD41_13830.
4-Amino-4-deoxychorismate => 4-Aminobenzoate. 4-Amino-4-deoxychorismate <=> 4-Aminobenzoate + Pyruvate (R05553, EC 4.1.3.38). Catalysed by 4-amino-4-deoxychorismate lyase: BBD41_13900.
Heme => Heme O. Heme + H2O + trans,trans-Farnesyl diphosphate <=> Heme O + Diphosphate (R07411, EC 2.5.1.141). Catalysed by heme o synthase: BBD41_18750.
Heme O => Heme A. Heme O + H2O + 2 Acceptor <=> Heme A + 2 Reduced acceptor (R07412, EC 1.17.99.9). Catalysed by heme a synthase: BBD41_18815.
GTP => 7,8-Dihydroneopterin 3'-triphosphate. GTP + H2O <=> 7,8-Dihydroneopterin 3'-triphosphate + Formate (R00424, EC 3.5.4.16). Catalysed by GTP cyclohydrolase IA: BBD41_10570.
7,8-Dihydroneopterin 3'-triphosphate => 6-Pyruvoyltetrahydropterin. 7,8-Dihydroneopterin 3'-triphosphate <=> 6-Pyruvoyltetrahydropterin + Triphosphate (R04286, EC 4.2.3.12). Catalysed by 6-pyruvoyltetrahydropterin/6-carboxytetrahydropterin synthase: BBD41_07730.
4-Methyl-5-(2-phosphooxyethyl)thiazole + 4-Amino-5-hydroxymethyl-2-methylpyrimidine diphosphate => Thiamin monophosphate. 4-Amino-5-hydroxymethyl-2-methylpyrimidine diphosphate + 4-Methyl-5-(2-phosphooxyethyl)thiazole <=> Diphosphate + Thiamin monophosphate (R03223, EC 2.5.1.3). Catalysed by thiamine-phosphate pyrophosphorylase: BBD41_09065.
NAD+ => NADP+. ATP + NAD+ <=> ADP + NADP+ (R00104, EC 2.7.1.23). Catalysed by NAD+ kinase: BBD41_18690.
Dihydrofolate <=> Folate. Dihydrofolate + NAD+ <=> Folate + NADH + H+ (R02235, EC 1.5.1.3). Catalysed by dihydrofolate reductase: BBD41_02850.
Folate => Tetrahydrofolate. Tetrahydrofolate + 2 NAD+ <=> Folate + 2 NADH + 2 H+ (R00937, EC 1.5.1.3). Catalysed by dihydrofolate reductase: BBD41_02850.
Tetrahydrofolate <=> THF-L-glutamate. ATP + Tetrahydrofolate + L-Glutamate <=> ADP + Orthophosphate + THF-L-glutamate (R00942, EC 6.3.2.17). Catalysed by dihydrofolate synthase / folylpolyglutamate synthase: BBD41_07275.
Folate => Tetrahydrofolate. Tetrahydrofolate + 2 NADP+ <=> Folate + 2 NADPH + 2 H+ (R00940, EC 1.5.1.3). Catalysed by dihydrofolate reductase: BBD41_02850.
Dihydrofolate <=> Folate. Dihydrofolate + NADP+ <=> Folate + NADPH + H+ (R02236, EC 1.5.1.3). Catalysed by dihydrofolate reductase: BBD41_02850.
Thiamine => 5-(2-Hydroxyethyl)-4-methylthiazole + 4-Amino-5-hydroxymethyl-2-methylpyrimidine. Thiamine + H2O <=> 4-Amino-5-hydroxymethyl-2-methylpyrimidine + 5-(2-Hydroxyethyl)-4-methylthiazole + H+ (R02133, EC 3.5.99.2). Catalysed by thiaminase (transcriptional activator TenA): BBD41_09080.
4-Amino-5-hydroxymethyl-2-methylpyrimidine => 4-Amino-2-methyl-5-(phosphooxymethyl)pyrimidine. ATP + 4-Amino-5-hydroxymethyl-2-methylpyrimidine <=> ADP + 4-Amino-2-methyl-5-(phosphooxymethyl)pyrimidine (R03471, EC 2.7.1.49). Catalysed by hydroxymethylpyrimidine/phosphomethylpyrimidine kinase: BBD41_09070.
5-(2-Hydroxyethyl)-4-methylthiazole => 4-Methyl-5-(2-phosphooxyethyl)thiazole. ATP + 5-(2-Hydroxyethyl)-4-methylthiazole <=> ADP + 4-Methyl-5-(2-phosphooxyethyl)thiazole (R04448, EC 2.7.1.50). Catalysed by hydroxyethylthiazole kinase: BBD41_09075.
Enzyme N6-(dihydrolipoyl)lysine <=> Enzyme N6-(lipoyl)lysine. Enzyme N6-(dihydrolipoyl)lysine + NAD+ <=> Enzyme N6-(lipoyl)lysine + NADH + H+ (R07618, EC 1.8.1.4). Catalysed by dihydrolipoyl dehydrogenase: BBD41_02860, BBD41_04460.
Pyridoxal <=> Pyridoxal phosphate. ATP + Pyridoxal <=> ADP + Pyridoxal phosphate (R00174, EC 2.7.1.35). Catalysed by pyridoxine kinase: BBD41_17970.
L-Methionine => S-Adenosyl-L-methionine. Orthophosphate + Diphosphate + S-Adenosyl-L-methionine <=> ATP + L-Methionine + H2O (R00177, EC 2.5.1.6). Catalysed by S-adenosylmethionine synthetase: BBD41_16515.
Nicotinate => Nicotinate D-ribonucleotide. Nicotinate D-ribonucleotide + Diphosphate + ADP + Orthophosphate <=> Nicotinate + 5-Phospho-alpha-D-ribose 1-diphosphate + ATP + H2O + H+ (R01724, EC 6.3.4.21). Catalysed by nicotinate phosphoribosyltransferase: BBD41_25025.
Cob(I)alamin => Cobamide coenzyme. ATP + Cob(I)alamin <=> Triphosphate + Cobamide coenzyme (R01492, EC 2.5.1.17). Catalysed by cob(I)alamin adenosyltransferase: BBD41_20355.
Pyridoxine <=> Pyridoxine phosphate. ATP + Pyridoxine <=> ADP + Pyridoxine phosphate (R01909, EC 2.7.1.35). Catalysed by pyridoxine kinase: BBD41_17970.
L-Cysteine => [Enzyme]-S-sulfanylcysteine. [Enzyme]-cysteine + L-Cysteine <=> [Enzyme]-S-sulfanylcysteine + L-Alanine (R07460, EC 2.8.1.7). Catalysed by cysteine desulfurase: BBD41_05985, BBD41_06875.
Octanoic acid => [Lipoyl-carrier protein E2]-N6-octanoyl-L-lysine. ATP + Octanoic acid + Lipoyl-carrier protein E2 <=> [Lipoyl-carrier protein E2]-N6-octanoyl-L-lysine + AMP + Diphosphate (R12429, EC 6.3.1.20). Catalysed by lipoate---protein ligase: BBD41_19975.
7,8-Dihydrobiopterin => Tetrahydrobiopterin. Tetrahydrobiopterin + NADP+ <=> 7,8-Dihydrobiopterin + NADPH + H+ (R11765, EC 1.5.1.3). Catalysed by dihydrofolate reductase: BBD41_02850.
THF-polyglutamate <=> THF-polyglutamate. ATP + THF-polyglutamate(n) + L-Glutamate <=> ADP + Orthophosphate + THF-polyglutamate(n+1) (R04241, EC 6.3.2.17). Catalysed by dihydrofolate synthase / folylpolyglutamate synthase: BBD41_07275.

This pathway is Biosynthesis of cofactors - Paenibacillus ihbetae.
KEGG pathway pib01240

Modules complete in this genome:
Riboflavin biosynthesis, plants and bacteria, GTP => riboflavin/FMN/FAD (M00125)
Tetrahydrofolate biosynthesis, GTP => THF (M00126)
Adenine ribonucleotide biosynthesis, IMP => ADP,ATP (M00049)
Pyrimidine ribonucleotide biosynthesis, UMP => UDP/UTP,CDP/CTP (M00052)
NAD biosynthesis, aspartate => quinolinate => NAD (M00115)
Pantothenate biosynthesis, valine/L-aspartate => pantothenate (M00119)
Coenzyme A biosynthesis, pantothenate => CoA (M00120)
Cobalamin biosynthesis, cobyrinate a,c-diamide => cobalamin (M00122)
Lipoic acid biosynthesis, plants and bacteria, octanoyl-ACP => dihydrolipoyl-E2/H (M00881)
Molybdenum cofactor biosynthesis, GTP => molybdenum cofactor (M00880)
Heme biosynthesis, bacteria, glutamyl-tRNA => coproporphyrin III => heme (M00926)
Pyridoxal phosphate biosynthesis, R5P + glyceraldehyde-3P + glutamine => pyridoxal-P (M00916)
